One subsystem of Path2Models BMID000000142247, a genome-scale metabolic model of Phaeobacter gallaeciensis (strain 2.10): 6 reactions and 10 genes.
The model assigns no subsystems; reactions are grouped by the KEGG pathway of their KEGG reaction, so a group may be only a fragment of its pathway. Arrows are two-way because the pipeline did not curate directions.

1. R03898, EC 4.2.1.35
   H2O + citraconate(2-) ⇌ D-erythro-3-methylmalate(2-)  (intracellular)
   Genes: PGA2_c27690 or PGA2_c27700
   KEGG R03898

2. (2R,3S)-3-methylmalate:NAD+ oxidoreductase, EC 1.1.1.85, 1.1.1.n5
   NADH(2-) + CO(2) + 2-oxobutanoate ⇌ D-erythro-3-methylmalate(2-) + NAD(+)  (intracellular)
   Genes: PGA2_c27740
   KEGG R00994

3. (R)-2-Methylmalate hydro-lyase, EC 4.2.1.35
   H2O + citraconate(2-) ⇌ D-citramalate(2-)  (intracellular)
   Genes: PGA2_c27690 or PGA2_c27700
   KEGG R03896

4. pyruvate:pyruvate acetaldehydetransferase (decarboxylating), EC 2.2.1.6, 4.1.3.18
   H(+) + 2 pyruvate ⇌ CO(2) + 2-acetyllactate  (intracellular)
   Genes: PGA2_239p2050 or PGA2_c12330 or PGA2_c19100 or PGA2_c19110
   KEGG R00006, R00226

5. R05076
   H2O + mesaconyl-C1-CoA ⇌ (2R,3S)-β-methylmalyl-CoA  (intracellular)
   Genes: PGA2_c03270
   KEGG R05076

6. Itaconate:CoA ligase (ADP-forming), EC 6.2.1.5
   CoA + itaconate(2-) + ATP ⇌ itaconyl-CoA(5-) + ADP + phosphate  (intracellular)
   Genes: PGA2_c03180 or PGA2_c03190
   KEGG R02404

Genes: PGA2_c27690, PGA2_c27700, PGA2_c27740, PGA2_239p2050, PGA2_c12330, PGA2_c19100, PGA2_c19110, PGA2_c03270, PGA2_c03180, PGA2_c03190

Subsystem: C5-Branched dibasic acid metabolism